Path2Models BMID000000140461: Carbon fixation pathways in prokaryotes
Organism: Kangiella koreensis (strain DSM 16069 / KCTC 12182 / SW-125)
29 reactions and 57 genes.
The model assigns no subsystems; reactions are grouped by the KEGG pathway of their KEGG reaction, so a group may be only a fragment of its pathway. Arrows are two-way because the pipeline did not curate directions.

1. Succinate:CoA ligase (ADP-forming), EC 6.2.1.4, 6.2.1.5
   ADP + phosphate + succinyl-CoA(5-) ⇌ CoA + succinate(2-) + ATP  (intracellular)
   Genes: Kkor_1538 or Kkor_1539

2. Succinate:(acceptor) oxidoreductase, EC 1.3.5.1, 1.3.99.1
   H(+) + succinate(2-) + FAD ⇌ H(+) + FADH2 + fumarate(2-)  (intracellular)
   Genes: Kkor_1542 or Kkor_1543 or Kkor_1544 or Kkor_1545

3. (S)-malate hydro-lyase (fumarate-forming), EC 4.2.1.2
   H2O + fumarate(2-) ⇌ (S)-malate  (intracellular)
   Genes: Kkor_0997 or Kkor_1778

4. (S)-malate:NAD+ oxidoreductase, EC 1.1.1.299, 1.1.1.37, 1.1.1.38
   H(+) + NADH(2-) + oxaloacetate ⇌ NAD(+) + (S)-malate  (intracellular)
   Genes: Kkor_2420 or MetaCyc_GHCO_1872_MONOMER

5. succinyl-CoA:malate CoA-transferase, EC 2.8.3.-
   succinyl-CoA(5-) + (S)-malate ⇌ (S)-malyl-CoA + succinate(2-)  (intracellular)
   Genes: Kkor_1538 or Kkor_1539

6. (S)-3-Hydroxybutanoyl-CoA:NAD+ oxidoreductase, EC 1.1.1.157, 1.1.1.211, 1.1.1.35
   H(+) + NADH(2-) + acetoacetyl-CoA(4-) ⇌ (S)-3-hydroxybutanoyl-CoA(4-) + NAD(+)  (intracellular)
   Genes: Kkor_0013 or Kkor_1978

7. (S)-3-Hydroxybutanoyl-CoA hydro-lyase, EC 4.2.1.-, 4.2.1.116, 4.2.1.17, 4.2.1.55
   H2O + crotonoyl-CoA(4-) ⇌ (S)-3-hydroxybutanoyl-CoA(4-)  (intracellular)
   Genes: Kkor_0013 or Kkor_1978 or MetaCyc_GHCO_1078_MONOMER or MetaCyc_GHCO_1969_MONOMER

8. 5-methyltetrahydrofolate:NAD+ oxidoreductase, EC 1.5.1.20
   H(+) + NADH(2-) + (6R)-5,10-methylenetetrahydrofolate ⇌ 5-methyltetrahydrofolate(2-) + NAD(+)  (intracellular)
   Genes: Kkor_1610 or MetaCyc_GHCO_1648_MONOMER

9. isocitrate hydro-lyase (cis-aconitate-forming), EC 4.2.1.3
   H2O + cis-aconitate(3-) ⇌ isocitrate(3-)  (intracellular)
   Genes: Kkor_1000 or Kkor_1049 or Kkor_2204

10. Isocitrate:NADP+ oxidoreductase (decarboxylating), EC 1.1.1.42
   CO(2) + 2-oxoglutarate + NADPH ⇌ NADP(+) + isocitrate(3-)  (intracellular)
   Genes: Kkor_1100

11. 3-hydroxypropionate:NADP+ oxidoreductase, EC 1.1.1.-, 1.1.1.298
   H(+) + 3-oxopropanoate + NADPH ⇌ NADP(+) + 3-hydroxypropanoate  (intracellular)
   Genes: Kkor_2071

12. 5,10-methylenetetrahydrofolate:NADP+ oxidoreductase, EC 1.5.1.5
   (6R)-5,10-methylenetetrahydrofolate + NADP(+) ⇌ (6R)-5,10-methenyltetrahydrofolate + NADPH  (intracellular)
   Genes: Kkor_1959

13. 5,10-Methenyltetrahydrofolate 5-hydrolase (decyclizing), EC 3.5.4.9, 6.3.4.3
   H2O + (6R)-5,10-methenyltetrahydrofolate ⇌ H(+) + 10-formyltetrahydrofolate(2-)  (intracellular)
   Genes: Kkor_1959 or MetaCyc_GHCO_2006_MONOMER

14. Formate:tetrahydrofolate ligase (ADP-forming), EC 3.5.4.9, 6.3.4.3
   ATP + formate + (6S)-5,6,7,8-tetrahydrofolate ⇌ 10-formyltetrahydrofolate(2-) + ADP + phosphate  (intracellular)
   Genes: Kkor_0248 or Kkor_0819 or Kkor_1687

15. citrate hydro-lyase (cis-aconitate-forming), EC 4.2.1.3, 4.2.1.4
   H2O + cis-aconitate(3-) ⇌ citrate  (intracellular)
   Genes: Kkor_1000 or Kkor_1049 or Kkor_2204 or MetaCyc_GHCO_1021_MONOMER or MetaCyc_GHCO_1070_MONOMER or MetaCyc_GHCO_2253_MONOMER

16. acetyl-CoA:oxaloacetate C-acetyltransferase [(pro-S)-carboxymethyl-forming, ADP-phosphorylating], EC 2.3.3.8, 4.1.3.6
   CoA + citrate + ATP ⇌ acetyl-CoA(4-) + oxaloacetate + ADP + phosphate  (intracellular)
   Genes: Kkor_1546 or Kkor_1562 or Kkor_1565

17. Acetate:CoA ligase (AMP-forming), EC 6.2.1.1
   diphosphate(3-) + AMP + acetyl-CoA(4-) ⇌ CoA + acetate + ATP  (intracellular)
   Genes: Kkor_0349 or Kkor_1563 or MetaCyc_GHCO_351_MONOMER

18. ATP:acetate phosphotransferase, EC 2.7.2.1, 2.7.2.15
   acetyl phosphate(2-) + ADP ⇌ acetate + ATP  (intracellular)
   Genes: Kkor_1315

19. Acetyl-CoA:acetyl-CoA C-acetyltransferase, EC 2.3.1.16, 2.3.1.9
   CoA + acetoacetyl-CoA(4-) ⇌ 2 acetyl-CoA(4-)  (intracellular)
   Genes: Kkor_1060

20. Acetyl-CoA:carbon-dioxide ligase (ADP-forming), EC 6.4.1.2
   H(+) + malonyl-CoA(5-) + ADP + phosphate ⇌ acetyl-CoA(4-) + ATP + bicarbonate  (intracellular)
   Genes: Kkor_0254 or Kkor_0255 or Kkor_1484 or Kkor_1878

21. Pyruvate:carbon-dioxide ligase (ADP-forming), EC 6.4.1.1
   pyruvate + ATP + bicarbonate ⇌ H(+) + oxaloacetate + ADP + phosphate  (intracellular)
   Genes: Kkor_1244 or Kkor_1246

22. phosphate:oxaloacetate carboxy-lyase (adding phosphate;phosphoenolpyruvate-forming), EC 4.1.1.31
   H(+) + oxaloacetate + phosphate ⇌ CO(2) + H2O + phosphoenolpyruvate  (intracellular)
   Genes: Kkor_1676

23. pyruvate:ferredoxin 2-oxidoreductase (CoA-acetylating), EC 1.2.7.-, 1.2.7.1
   H(+) + CO(2) + reduced ferredoxin + acetyl-CoA(4-) ⇌ CoA + oxidized ferredoxin + pyruvate  (intracellular)
   Genes: Kkor_0712 or Kkor_0713 or Kkor_0714 or Kkor_1491 or Kkor_1492 or Kkor_1493

24. 2-oxoglutarate:ferredoxin oxidoreductase (decarboxylating), EC 1.2.7.3
   2 H(+) + CO(2) + 2 reduced ferredoxin + succinyl-CoA(5-) ⇌ CoA + 2 oxidized ferredoxin + 2-oxoglutarate  (intracellular)
   Genes: Kkor_0714 or Kkor_1540 or Kkor_1541

25. ATP:pyruvate,water phosphotransferase, EC 2.7.9.2
   H2O + pyruvate + ATP ⇌ 2 H(+) + AMP + phosphoenolpyruvate + phosphate  (intracellular)
   Genes: Kkor_1420 or Kkor_1559 or MetaCyc_GHCO_1448_MONOMER

26. (3S)-citryl-CoA oxaloacetate-lyase (acetyl-CoA-forming), EC 4.1.3.34
   acetyl-CoA(4-) + oxaloacetate ⇌ (3S)-citryl-CoA(6-)  (intracellular)
   Genes: MetaCyc_GHCO_1599_MONOMER

27. acetyl-CoA:phosphate acetyltransferase, EC 2.3.1.8
   CoA + acetyl phosphate(2-) ⇌ acetyl-CoA(4-) + phosphate  (intracellular)

28. 3-Hydroxypropionyl-CoA hydro-lyase, EC 4.2.1.116, 4.2.1.17
   H2O + acryloyl-CoA(4-) ⇌ 3-hydroxypropanoyl-CoA(4-)  (intracellular)
   Genes: Kkor_0013 or Kkor_1978

29. R05076
   H2O + mesaconyl-C1-CoA ⇌ (2R,3S)-β-methylmalyl-CoA  (intracellular)
   Genes: Kkor_1561

Genes: Kkor_0349, Kkor_1563, MetaCyc_GHCO_351_MONOMER, Kkor_1538, Kkor_1539, Kkor_0997, Kkor_1778, Kkor_1000, Kkor_1049, Kkor_2204, MetaCyc_GHCO_1021_MONOMER, MetaCyc_GHCO_1070_MONOMER, MetaCyc_GHCO_2253_MONOMER, Kkor_2420, MetaCyc_GHCO_1872_MONOMER, Kkor_0013, Kkor_1978, MetaCyc_GHCO_1078_MONOMER, MetaCyc_GHCO_1969_MONOMER, Kkor_1060, Kkor_2071, Kkor_1315, Kkor_1100, Kkor_1420, Kkor_1559, MetaCyc_GHCO_1448_MONOMER, Kkor_0254, Kkor_0255, Kkor_1484, Kkor_1878, Kkor_1561, Kkor_1542, Kkor_1543, Kkor_1544, Kkor_1545, Kkor_1610, MetaCyc_GHCO_1648_MONOMER, Kkor_1959, MetaCyc_GHCO_2006_MONOMER, Kkor_0248, Kkor_0819, Kkor_1687, Kkor_0712, Kkor_0713, Kkor_0714, Kkor_1491, Kkor_1492, Kkor_1493, Kkor_1546, Kkor_1562, Kkor_1565, Kkor_1676, Kkor_1244, Kkor_1246, Kkor_1540, Kkor_1541, MetaCyc_GHCO_1599_MONOMER